KBase model GCF_001676785.2: One carbon pool by folate
Organism: Brachyspira hyodysenteriae ATCC 27164
9 reactions and 6 genes.
The model file names no subsystems; reactions are grouped by the subsystem or pathway that their identifiers have in BiGG, VMH, KEGG or MetaCyc, so a group may be only a fragment of its pathway.

- NADP + 5-Methyltetrahydrofolate <=> NADPH + H+ + 5-10-Methylenetetrahydrofolate in the cytosol. 5-methyltetrahydrofolate:NADP+ oxidoreductase (EC 1.5.1.20), encoded by BHYOB78_RS06365. KEGG R01224.
- NADP + 5-10-Methylenetetrahydrofolate <=> NADPH + 5-10-Methenyltetrahydrofolate in the cytosol. 5,10-methylenetetrahydrofolate:NADP+ oxidoreductase (EC 1.5.1.5), encoded by BHYOB78_RS13155. KEGG R01220.
- H2O + 5-10-Methenyltetrahydrofolate <=> H+ + 10-Formyltetrahydrofolate in the cytosol. 5,10-Methenyltetrahydrofolate 5-hydrolase(decyclizing) (EC 3.5.4.9), encoded by BHYOB78_RS02900 or BHYOB78_RS13155. KEGG R01655.
- ATP + Formate + Tetrahydrofolate <=> ADP + Phosphate + 10-Formyltetrahydrofolate in the cytosol. Formate:tetrahydrofolate ligase (ADP-forming) (EC 6.3.4.3), encoded by BHYOB78_RS02900. KEGG R00943.
- NH3 + 5-10-Methenyltetrahydrofolate => 2 H+ + 5-Formiminotetrahydrofolate in the cytosol. 5-Formiminotetrahydrofolate ammonia-lyase (cyclizing) (EC 4.3.1.4), encoded by BHYOB78_RS04385. KEGG R02302.
- NAD + 5-Methyltetrahydrofolate <=> NADH + H+ + 5-10-Methylenetetrahydrofolate in the cytosol. 5-methyltetrahydrofolate:NAD+ oxidoreductase (EC 1.5.1.20), encoded by BHYOB78_RS06365. KEGG R07168.
- ATP + 5-Formyltetrahydrofolate => ADP + Phosphate + 5-10-Methenyltetrahydrofolate in the cytosol. 5-Formyltetrahydrofolate cyclo-ligase (ADP-forming) (EC 6.3.3.2), encoded by BHYOB78_RS02405. KEGG R02301.
- NADP + Tetrahydrofolate <=> NADPH + H+ + Dihydrofolate in the cytosol. 5,6,7,8-Tetrahydrofolate:NADP+ oxidoreductase (EC 1.5.1.3), encoded by BHYOB78_RS05070. KEGG R00939.
- NADP + Dihydrofolate <=> NADPH + H+ + Folate in the cytosol. Dihydrofolate:NADP+ oxidoreductase (EC 1.5.1.3), encoded by BHYOB78_RS05070. KEGG R02236.

Genes: BHYOB78_RS06365, BHYOB78_RS13155, BHYOB78_RS02900, BHYOB78_RS04385, BHYOB78_RS02405, BHYOB78_RS05070